AGORA2 Vibrio campbellii HY01: ROS detoxification
Organism: Vibrio campbellii HY01
3 reactions and 8 genes.

reaction | equation | compartment | EC | gene rule | PMID
SPODM: Superoxide Dismutase | 2 proton + 2 superoxide → Hydrogen peroxide + O2 | cytosol | 1.15.1.1 | Vibrio_campbellii_HY01__.RAST.CDS.2894 or Vibrio_campbellii_HY01__.RAST.CDS.725 or Vibrio_campbellii_HY01__.RAST.CDS.2777 | -
THIORDXi: hydrogen peroxide reductase (thioredoxin) | Hydrogen peroxide + Reduced thioredoxin → 2 Water + Oxidized thioredoxin | cytosol | 1.11.1.7 | Vibrio_campbellii_HY01__.RAST.CDS.2077 or Vibrio_campbellii_HY01__.RAST.CDS.1837 | -
r0010: Hydrogen-Peroxide:Hydrogen-Peroxide Oxidoreductase Ec:1.11.1.6 | 2 Hydrogen peroxide → 2 Water + O2 | cytosol | 1.11.1.6 | Vibrio_campbellii_HY01__.RAST.CDS.948 or Vibrio_campbellii_HY01__.RAST.CDS.4188 or Vibrio_campbellii_HY01__.RAST.CDS.2775 | -

Genes: Vibrio_campbellii_HY01__.RAST.CDS.2894, Vibrio_campbellii_HY01__.RAST.CDS.725, Vibrio_campbellii_HY01__.RAST.CDS.2777, Vibrio_campbellii_HY01__.RAST.CDS.2077, Vibrio_campbellii_HY01__.RAST.CDS.1837, Vibrio_campbellii_HY01__.RAST.CDS.948, Vibrio_campbellii_HY01__.RAST.CDS.4188, Vibrio_campbellii_HY01__.RAST.CDS.2775